One subsystem of AGORA2 Bacillus cereus HuA4 10, a genome-scale metabolic model of Bacillus cereus HuA4 10, version 2.01: 7 reactions and 11 genes.

- 2 S-Adenosyl-L-methionine + dTDP-3-amino-3,4,6-trideoxy-alpha-D-glucose <-> 2 S-Adenosyl-L-homocysteine + dTDP-alpha-D-desosamine + 2 proton in the cytosol. S-adenosyl-L-methionine:dTDP-3-amino-3,4,6-trideoxy-alpha-D-glucopyranose 3-N,N-dimethyltransferase, encoded by IGC_RS21165 or WP_002149803.1.
- S-Adenosyl-L-methionine + dTDP-4-oxo-2,6-dideoxy-L-mannose <-> S-Adenosyl-L-homocysteine + dTDP-3-methyl-4-oxo-2,6-dideoxy-L-glucose + proton in the cytosol. S-adenosyl-L-methionine:dTDP-4-oxo-2,6-dideoxy-L-mannose methyltransferase, encoded by WP_002149803.1 or IGC_RS21165.
- CDP-3,6-dideoxy-D-glucose <-> CDP-3,6-dideoxy-D-mannose in the cytosol. CDP-3,6-dideoxy-D-glucose 2-epimerase, encoded by IGC_RS01770 or WP_002112886.1.
- ADP + D-Glucose 1-phosphate + proton <-> ADP alpha-D-glucoside(2-) + hydrogenphosphate in the cytosol. ADP:glucose-1-phosphate adenylyltransferase, encoded by WP_002149485.1.
- dTTP + D-Glucose 1-phosphate + proton -> dTDP-glucose(2-) + Diphosphate in the cytosol. Glucose-1-Phosphate Thymidylyltransferase (EC 2.7.7.24), encoded by IGC_RS21135.
- dTDP-glucose(2-) -> dTDP-4-dehydro-6-deoxy-alpha-D-glucose(2-) + Water in the cytosol. DTDPglucose 4, 6-Dehydratase (EC 4.2.1.46), encoded by IGC_RS26870 or IGC_RS21125 or WP_002149789.1.
- ATP + alpha-D-Ribose 5-phosphate <-> ADP + proton + D-Ribose 1,5-bisphosphate in the cytosol. ATP:D-ribose-5-phosphate 1-phosphotransferase, encoded by IGC_RS01150 or WP_002016305.1.

Genes: IGC_RS21165, WP_002149803.1, IGC_RS01770, WP_002112886.1, WP_002149485.1, IGC_RS21135, IGC_RS01150, WP_002016305.1, IGC_RS26870, IGC_RS21125, WP_002149789.1

Subsystem: Nucleotide sugar metabolism